One subsystem of Path2Models BMID000000141454, a genome-scale metabolic model of Kitasatospora setae (strain ATCC 33774 / DSM 43861 / JCM 3304 / KCC A-0304 / NBRC 14216 / KM-6054): 1 reaction and 1 gene.
The model assigns no subsystems; reactions are grouped by the KEGG pathway of their KEGG reaction, so a group may be only a fragment of its pathway. Arrows are two-way because the pipeline did not curate directions.

- Dimethylallyl diphosphate + polynucleotide <-> diphosphate(3-) + tRNA containing 6-isopentenyladenosine in the intracellular. delta2-isopentenyl-diphosphate:tRNA isopentenyltransferase (EC 2.5.1.75, 2.5.1.8), encoded by KSE_53730.

Subsystem: Zeatin biosynthesis